Cardiolipin Biosynthesis CL(12:0/16:1(11Z)/18:1(11Z)/18:1(9Z)) (PW007344)

Organism: Saccharomyces cerevisiae S288C
Source: YMDB

Proteins:
Probable 1-acyl-sn-glycerol-3-phosphate acyltransferase (SLC1, YDL052C, P33333); Glycerol-3-phosphate O-acyltransferase 1 (GPT1, YBL011W, P32784); Glycerol-3-phosphate O-acyltransferase 2 (GPT2, YKR067W, P36148); Lysophospholipid acyltransferase (ALE1, YOR175C, Q08548); CDP-diacylglycerol--glycerol-3-phosphate 3-phosphatidyltransferase (PGS1, YCL004W, P25578); Phosphatidate cytidylyltransferase (CDS1, YBR029C, P38221); Cardiolipin synthase (CRD1, YDL142C, Q07560); Lipase 5 (TGL5, YOR081C, Q12043); Lipase 4 (TGL4, YKR089C, P36165); Phosphatidylglycerophosphatase GEP4, mitochondrial (GEP4, YHR100C, P38812); Taz1p (N1NWI7); Cld1p (N1P9W4); Mitochondrial distribution and morphology protein 35 (MDM35, YKL053C-A, O60200); Mitochondrial distribution and morphology protein 10 (MDM10, YAL010C, P18409); Maintenance of mitochondrial morphology protein 1 (MMM1, YLL006W, P41800); Mitochondrial distribution and morphology protein 34 (MDM34, YGL219C, P53083); Phosphatidate cytidylyltransferase, mitochondrial (TAM41, YGR046W, P53230); Protein UPS1, mitochondrial (UPS1, YLR193C, Q05776); Lysophosphatidic acid:oleoyl-CoA acyltransferase 1 (LOA1, YPR139C, Q06508); Mitochondrial distribution and morphology protein 12 (MDM12, YOL009C, Q92328)

Metabolites:
Coenzyme A; Glycerol 3-phosphate; Pyrophosphate; LPA(16:0/0:0); Cytidine triphosphate; Palmityl-CoA; Dihydroxyacetone phosphate; Cytidine monophosphate; NADPH; NADP; hexadec-2-enoyl-CoA; palmitoyl-CoA; hydron; water; phosphate; PA(16:0/16:1(9Z)); CL(12:0/16:1(11Z)/18:1(11Z)/18:1(9Z)); 1-MLCL(0:0/16:0/16:0/16:0); 2-MLCL(16:0/16:0/16:0/0:0); CDP-DG(12:0/16:1(11Z)); CDP-DG(18:1(11Z)/18:1(9Z)); PA(12:0/16:1(11Z)); PGP(16:0/16:0); PG(16:0/16:0); Glycerone phosphate

Reactions of these enzymes among the pathway's metabolites:
1. PA(12:0/16:1(11Z)) + Hydrogen Ion + Cytidine triphosphate => Pyrophosphate + CDP-DG(12:0/16:1(11Z)); enzyme: Phosphatidate cytidylyltransferase (CDS1), Phosphatidate cytidylyltransferase, mitochondrial (TAM41)
2. CDP-DG(12:0/16:1(11Z)) + Glycerol 3-phosphate => PGP(16:0/16:0) + Hydrogen Ion + Cytidine monophosphate; enzyme: CDP-diacylglycerol--glycerol-3-phosphate 3-phosphatidyltransferase (PGS1)
3. PGP(16:0/16:0) + water => phosphate + PG(16:0/16:0); enzyme: Phosphatidylglycerophosphatase GEP4, mitochondrial (GEP4)
4. PG(16:0/16:0) + CDP-DG(18:1(11Z)/18:1(9Z)) => Cytidine monophosphate + Hydrogen Ion + CL(12:0/16:1(11Z)/18:1(11Z)/18:1(9Z)); enzyme: Cardiolipin synthase (CRD1)
5. CL(12:0/16:1(11Z)/18:1(11Z)/18:1(9Z)) => 1-MLCL(0:0/16:0/16:0/16:0); enzyme: Cld1p (N1P9W4)
6. 2-MLCL(16:0/16:0/16:0/0:0) => CL(12:0/16:1(11Z)/18:1(11Z)/18:1(9Z)); enzyme: Taz1p (N1NWI7)